# Cardiolipin Biosynthesis CL(15:0/i-16:0/i-19:0/a-21:0) (PW306790)

Organism: Mus musculus
Category: Metabolic
Propagated by homology from PW224819

## Description
Cardiolipin (CL) is an important component of the inner mitochondrial membrane where it constitutes about 20% of the total lipid composition. It is essential for the optimal function of numerous enzymes that are involved in mitochondrial energy metabolism (Wikipedia). Cardiolipin biosynthesis occurs mainly in the mitochondria, but there also exists an alternative synthesis route for CDP-diacylglycerol that takes place in the endoplasmic reticulum. This second route may supplement this pathway. All membrane-localized enzymes are coloured dark green in the image. First, dihydroxyacetone phosphate (or glycerone phosphate) from glycolysis is used by the cytosolic enzyme glycerol-3-phosphate dehydrogenase [NAD(+)] to synthesize sn-glycerol 3-phosphate. Second, the mitochondrial outer membrane enzyme glycerol-3-phosphate acyltransferase esterifies an acyl-group to the sn-1 position of sn-glycerol 3-phosphate to form 1-acyl-sn-glycerol 3-phosphate (lysophosphatidic acid or LPA). Third, the enzyme 1-acyl-sn-glycerol-3-phosphate acyltransferase converts LPA into phosphatidic acid (PA or 1,2-diacyl-sn-glycerol 3-phosphate) by esterifying an acyl-group to the sn-2 position of the glycerol backbone. PA is then transferred to the inner mitochondrial membrane to continue cardiolipin synthesis. Fourth, magnesium-dependent phosphatidate cytidylyltransferase catalyzes the conversion of PA into CDP-diacylglycerol. Fifth, CDP-diacylglycerol--glycerol-3-phosphate 3-phosphatidyltransferase synthesizes phosphatidylglycerophosphate (PGP). Sixth, phosphatidylglycerophosphatase and protein-tyrosine phosphatase dephosphorylates PGP to form phosphatidylglycerol (PG). Last, cardiolipin synthase catalyzes the synthesis of cardiolipin by transferring a phosphatidyl group from a second CDP-diacylglycerol to PG. It requires a divalent metal cation cofactor.

## Reactions among these elements
1. Dihydroxyacetone phosphate + NADH => Glycerol 3-phosphate + NAD; catalyst: Glycerol-3-phosphate dehydrogenase [NAD(+)], cytoplasmic (Gpd1)
2. CDP-DG(15:0/15:0) + Glycerol 3-phosphate => PGP(15:0/15:0) + Cytidine monophosphate; catalyst: CDP-diacylglycerol--glycerol-3-phosphate 3-phosphatidyltransferase, mitochondrial

## Proteins
Glycerol-3-phosphate dehydrogenase [NAD(+)], cytoplasmic (Gpd1, P13707); Glycerol-3-phosphate dehydrogenase [NAD(+)], cytoplasmic (Gpd1, Q5DTS5); 1-Acyl-sn-glycerol-3-phosphate acyltransferase epsilon (Agpat5, Q9D1E8); 1-acyl-sn-glycerol-3-phosphate acyltransferase epsilon (Agpat5, Q8CGN6); Phosphatidate cytidylyltransferase 2 (Cds2, Q99L43); Phosphatidate cytidylyltransferase 2 (Cds2, Q6NSU1); CDP-diacylglycerol--glycerol-3-phosphate 3-phosphatidyltransferase, mitochondrial (Pgs1, Q8BHF7); CDP-diacylglycerol--glycerol-3-phosphate 3-phosphatidyltransferase, mitochondrial (Pgs1, Q8R4R7); Phosphatidylglycerophosphatase and protein-tyrosine phosphatase 1 (Ptpmt1, Q66GT5); Phosphatidylglycerophosphatase and protein-tyrosine phosphatase 1 (Ptpmt1, Q9D622); Glycerol-3-phosphate acyltransferase; Cardiolipin synthase

## Genes in the diagram
Gpam, Crls1

## Metabolites
CDP-DG(15:0/15:0); Coenzyme A; Cytidine monophosphate; Cytidine triphosphate; Dihydroxyacetone phosphate; Glycerol 3-phosphate; Hydrogen Ion; LysoPA(15:0/0:0); NAD; NADH; Oleoyl-CoA; PA(15:0/15:0); PG(16:0/16:0); PGP(15:0/15:0); Phosphate; Pyrophosphate; Tetradecanoyl-CoA ; Water